sucrose degradation II (sucrose synthase) in an organism or community that the file does not name
Subsystem of YL27 (AGStecher/OMM12-Resource), a genome-scale metabolic model of an organism or community that the file does not name. It holds 12 reactions and 2 genes.

reaction | equation | compartment | EC | gene rule | PMID
rxn00547_c0: ATP:D-fructose 6-phosphotransferase | ATP + D-Fructose => H+ + ADP + D-fructose-6-phosphate | cytosol | 2.7.1.4 | - | -
rxn00558_c0: D-glucose-6-phosphate aldose-ketose-isomerase | D-glucose-6-phosphate <=> D-fructose-6-phosphate | cytosol | 5.3.1.9 | QQR08260_1 | -
rxn02380_c0: beta-D-Glucose 6-phosphate ketol-isomerase | beta-D-Glucose 6-phosphate <=> D-fructose-6-phosphate | cytosol | 5.3.1.9 | QQR08260_1 | -
rxn00704_c0: alpha-D-Glucose 1-phosphate 1,6-phosphomutase | Glucose-1-phosphate <=> D-glucose-6-phosphate | cytosol | 5.4.2.2, 2.7.5.1 | QQR08976_1 | -
rxn01977_c0: alpha-D-Glucose 6-phosphate ketol-isomerase | D-glucose-6-phosphate <=> beta-D-Glucose 6-phosphate | cytosol | 5.3.1.9 | QQR08260_1 | -
rxn12204_c0: alpha-D-glucose 1,6-phosphomutase | Glucose-1-phosphate <=> beta-D-Glucose 6-phosphate | cytosol | 5.4.2.2, 2.7.5.1 | QQR08976_1 | -
rxn00778_c0: D-Ribose 1,5-phosphomutase | Ribose 1-phosphate <=> ribose-5-phosphate | cytosol | 5.4.2.2, 2.7.5.1 | QQR08976_1 | -
rxn02379_c0: alpha-D-Hexose 1-phosphate 1,6-phosphomutase | alpha-D-Hexose 1-phosphate <=> alpha-D-Hexose 6-phosphate | cytosol | 5.4.2.2, 2.7.5.1 | QQR08976_1 | -
rxn15081_c0: ATP:D-fructose 6-phosphotransferase | ATP + D-Fructose => H+ + ADP + 6-O-phosphonato-beta-D-fructofuranose | cytosol | 2.7.1.4 | - | -
rxn15364_c0: alpha-D-Glucose 6-phosphate ketol-isomerase | 6-O-phosphonato-alpha-D-glucopyranose <=> 6-O-phosphonato-beta-D-fructofuranose | cytosol | 5.3.1.9 | QQR08260_1 | -
rxn15115_c0: D-Ribose 1,5-phosphomutase | Ribose 1-phosphate <=> alpha-D-Ribose 5-phosphate | cytosol | 5.4.2.2, 2.7.5.1 | QQR08976_1 | -
rxn15435_c0: ATP:D-fructose 6-phosphotransferase | ATP + FRUCTOSE => H+ + ADP + 6-O-phosphonato-beta-D-fructofuranose | cytosol | 2.7.1.4 | - | -

Genes: QQR08260_1, QQR08976_1